One subsystem of 1353.8 (emmamglass/PATHGENN), a genome-scale metabolic model of Enterococcus gallinarum: 4 reactions and 4 genes.
The model file names no subsystems; reactions are grouped by the subsystem or pathway that their identifiers have in BiGG, VMH, KEGG or MetaCyc, so a group may be only a fragment of its pathway.
Gene identifiers with a prefix, such as ega:AL523_04575, appear to be sequence matches in KEGG and can belong to other species.

- BIOT + ATP => Biotinyl-5-AMP + PPi in the cytosol. Biotin:CoA ligase (AMP-forming) (EC 6.2.1.11, 6.3.4.10, 6.3.4.11), encoded by ega:AL523_04575 or wci:WS105_0555.
- Apo-[carboxylase] + Biotinyl-5-AMP <=> AMP + 2 H+ + Holo-[carboxylase] in the cytosol. Biotinyl-5'-AMP:apo-[carboxylase] ligase (AMP-forming) (EC 6.3.4.10, 6.3.4.11, 6.3.4.15), encoded by ega:AL523_04575 or wci:WS105_0555.
- S-Adenosyl-L-methionine + Malonyl-CoA <=> Malonyl-CoA methyl ester + S-Adenosyl-homocysteine in the cytosol. S-Adenosyl-L-Methionine:Malonyl-Coa O-Methyltransferase (EC 2.1.1.197), encoded by vas:GT360_05015.
- 7-8-Diaminononanoate + ATP + CO2 => Dethiobiotin + ADP + Phosphate + 3 H+ in the cytosol. 7,8-Diaminononanoate:carbon-dioxide cyclo-ligase (EC 6.3.3.3), encoded by sgl:SG1466.

Genes: ega:AL523_04575, wci:WS105_0555, vas:GT360_05015, sgl:SG1466

Subsystem: Biotin metabolism